One subsystem of AGORA2 Salmonella enterica subsp enterica serovar Newport str Shandong 3, a genome-scale metabolic model of Salmonella enterica subsp enterica serovar Newport str Shandong 3, version 2.01: 7 reactions and 8 genes.

1. alpha-L-fucoside fucohydrolase
   alpha-L-Fucoside + H2O ⇌ L-fucose + alcohol  (cytosol)
   Genes: WP_000024778.1

2. CMP-N-acetylneuraminate:alpha-N-acetylneuraminyl-2,3-beta-D-galactoside alpha-2,8-N-acetylneuraminyltransferase
   CMP-N-acetyl-beta-neuraminate(2-) + alpha-N-acetylneuraminosyl-(2->3)-beta-D-galactosyl-(1->4)-beta-D-glucosylceramide(1-) ⇌ CMP + GD3 + H+  (cytosol)
   Genes: WP_000348076.1 or G207_RS40350

3. CMP-N-acetylneuraminate:alpha-N-acetylneuraminyl-2,3-beta-D-galactoside alpha-2,8-N-acetylneuraminyltransferase
   alpha-N-Acetylneuraminyl-2,3-beta-D-galactosyl-R + CMP-N-acetyl-beta-neuraminate(2-) ⇌ alpha-N-Acetylneuraminyl-2,8-alpha-N-acetylneuraminyl-2,3-beta-D- galactosyl-R + CMP + H+  (cytosol)
   Genes: WP_000348076.1 or G207_RS40350

4. Acylneuraminyl hydrolase
   N-acetylneuraminate + GT1b ⇌ GQ1 + H2O  (cytosol)
   Genes: G207_RS36175 or WP_000871555.1

5. Acylneuraminyl hydrolase
   N-acetylneuraminate + D-galactosyl-N-acylsphingosine + H+ ⇌ N-Acetylneuraminyl-Galactosylceramide + H2O  (cytosol)
   Genes: WP_000871555.1 or G207_RS36175

6. Dolichyl-beta-D-mannosyl-phosphate dolichylphosphohydrolase
   Dolichyl phosphate D-mannose, human liver homolog + 10 H2O ⇌ dolichyl phosphate(2-) + 10 H+ + 10 D-Mannose  (cytosol)
   Genes: WP_000595628.1

7. UDP-alpha-D-galactose:D-galactosyl-(1->4)-beta-D-glucosyl-R 3-beta-galactosyltransferase
   D-Galactosyl-1,4-beta-D-glucosyl-R + UDP-D-galactose(2-) ⇌ D-Galactosyl-1,3-beta-D-galactosyl-1,4-beta-D-glucosyl-R + H+ + UDP  (cytosol)
   Genes: G207_RS42070 or WP_000741220.1

Genes: WP_000024778.1, WP_000348076.1, G207_RS40350, G207_RS36175, WP_000871555.1, WP_000595628.1, G207_RS42070, WP_000741220.1

Subsystem: N-glycan degradation